Carbon metabolism - Agrobacterium radiobacter
KEGG pathway arai01200
Organism: Agrobacterium radiobacter (Prokaryotes > Bacteria > Alphaproteobacteria > Agrobacterium)
Projected from a reference pathway through KEGG orthologs, so not all of it need apply to this organism.
Only part of this genome's gene assignments is listed here.
Class: Pathway map

[Glycolysis, core module involving three-carbon compounds (module M00002, complete in this genome)]
(1) Glycerone phosphate <=> D-Glyceraldehyde 3-phosphate. D-Glyceraldehyde 3-phosphate <=> Glycerone phosphate (R01015, EC 5.3.1.1). Catalysed by triosephosphate isomerase (TIM): tpiA (ACN9MK_06485).
(2) D-Glyceraldehyde 3-phosphate <=> 3-Phospho-D-glyceroyl phosphate. D-Glyceraldehyde 3-phosphate + Orthophosphate + NAD+ <=> 3-Phospho-D-glyceroyl phosphate + NADH + H+ (R01061, EC 1.2.1.12). Catalysed by glyceraldehyde 3-phosphate dehydrogenase (phosphorylating): gap (ACN9MK_20280).
(3) 3-Phospho-D-glyceroyl phosphate <=> 3-Phospho-D-glycerate. Reaction R01512.
(4) 3-Phospho-D-glycerate <=> 2-Phospho-D-glycerate. 2-Phospho-D-glycerate <=> 3-Phospho-D-glycerate (R01518, EC 5.4.2.12). Catalysed by 2,3-bisphosphoglycerate-independent phosphoglycerate mutase: gpmI (ACN9MK_21400).
(5) 2-Phospho-D-glycerate <=> Phosphoenolpyruvate. 2-Phospho-D-glycerate <=> Phosphoenolpyruvate + H2O (R00658, EC 4.2.1.11). Catalysed by enolase 1/2/3: eno (ACN9MK_05530).
(6) Phosphoenolpyruvate => Pyruvate. ATP + Pyruvate <=> ADP + Phosphoenolpyruvate (R00200, EC 2.7.1.40). Catalysed by pyruvate kinase: pyk (ACN9MK_20135).

[Pentose phosphate pathway, oxidative phase, glucose-6P => ribulose-5P (module M00006, complete in this genome)]
(1) beta-D-Glucose 6-phosphate => D-Glucono-1,5-lactone 6-phosphate. beta-D-Glucose 6-phosphate + NADP+ <=> D-Glucono-1,5-lactone 6-phosphate + NADPH + H+ (R02736, EC 1.1.1.363, 1.1.1.49). Catalysed by glucose-6-phosphate 1-dehydrogenase: zwf (ACN9MK_01185). Alternatively: beta-D-Glucose 6-phosphate + NAD+ <=> D-Glucono-1,5-lactone 6-phosphate + NADH + H+ (R10907, EC 1.1.1.363). Catalysed by glucose-6-phosphate 1-dehydrogenase: zwf.
(2) D-Glucono-1,5-lactone 6-phosphate => 6-Phospho-D-gluconate. D-Glucono-1,5-lactone 6-phosphate + H2O <=> 6-Phospho-D-gluconate (R02035, EC 3.1.1.31). Catalysed by 6-phosphogluconolactonase: pgl (ACN9MK_01180).
(3) 6-Phospho-D-gluconate => D-Ribulose 5-phosphate. 6-Phospho-D-gluconate + NADP+ <=> D-Ribulose 5-phosphate + CO2 + NADPH + H+ (R01528, EC 1.1.1.44). Catalysed by 6-phosphogluconate dehydrogenase: gndA (ACN9MK_06075). Alternatively: 6-Phospho-D-gluconate + NAD+ <=> D-Ribulose 5-phosphate + CO2 + NADH + H+ (R10221, EC 1.1.1.343). Catalysed by 6-phosphogluconate dehydrogenase: gndA.

[Citrate cycle, second carbon oxidation, 2-oxoglutarate => oxaloacetate (module M00011, complete in this genome)]
(1) 2-Oxoglutarate + Enzyme N6-(lipoyl)lysine => [Dihydrolipoyllysine-residue succinyltransferase] S-succinyldihydrolipoyllysine. Reaction R00621 then R03316 or R01700.
(2) [Dihydrolipoyllysine-residue succinyltransferase] S-succinyldihydrolipoyllysine => Succinyl-CoA + Enzyme N6-(dihydrolipoyl)lysine. Succinyl-CoA + Enzyme N6-(dihydrolipoyl)lysine <=> CoA + [Dihydrolipoyllysine-residue succinyltransferase] S-succinyldihydrolipoyllysine (R02570, EC 2.3.1.61). Catalysed by 2-oxoglutarate dehydrogenase E2 component (dihydrolipoamide succinyltransferase): odhB (ACN9MK_11590).
(3) Enzyme N6-(dihydrolipoyl)lysine => Enzyme N6-(lipoyl)lysine. Enzyme N6-(dihydrolipoyl)lysine + NAD+ <=> Enzyme N6-(lipoyl)lysine + NADH + H+ (R07618, EC 1.8.1.4). Catalysed by dihydrolipoyl dehydrogenase: lpdA (ACN9MK_05560), lpdA (ACN9MK_11575).
(4) Succinyl-CoA <=> Succinate. ATP + Succinate + CoA <=> ADP + Orthophosphate + Succinyl-CoA (R00405, EC 6.2.1.5). Catalysed by succinyl-CoA synthetase alpha subunit: sucD (ACN9MK_11600); succinyl-CoA synthetase beta subunit: sucC (ACN9MK_11605).
(5) Succinate <=> Fumarate. Quinone + Succinate <=> Hydroquinone + Fumarate (R02164, EC 1.3.5.1). Catalysed by succinate dehydrogenase flavoprotein subunit: sdhA (ACN9MK_11630); succinate dehydrogenase membrane anchor subunit: sdhD (ACN9MK_11635).
(6) Fumarate <=> (S)-Malate. (S)-Malate <=> Fumarate + H2O (R01082, EC 4.2.1.2). Catalysed by fumarate hydratase, class II: fumC (ACN9MK_06465).
(7) (S)-Malate <=> Oxaloacetate. (S)-Malate + NAD+ <=> Oxaloacetate + NADH + H+ (R00342, EC 1.1.1.37). Catalysed by malate dehydrogenase: mdh (ACN9MK_11610).

[Pentose phosphate pathway, non-oxidative phase, fructose-6P => ribose-5P (module M00007, complete in this genome)]
(1) D-Fructose 6-phosphate + D-Glyceraldehyde 3-phosphate <=> D-Erythrose 4-phosphate + D-Xylulose 5-phosphate (R01067, EC 2.2.1.1). Catalysed by transketolase: ACN9MK_25890.
(2) D-Erythrose 4-phosphate + D-Fructose 6-phosphate <=> Sedoheptulose 7-phosphate + D-Glyceraldehyde 3-phosphate. Sedoheptulose 7-phosphate + D-Glyceraldehyde 3-phosphate <=> D-Erythrose 4-phosphate + D-Fructose 6-phosphate (R08575, EC 2.2.1.2). Catalysed by transaldolase: tal (ACN9MK_15650).
(3) Sedoheptulose 7-phosphate + D-Glyceraldehyde 3-phosphate <=> D-Ribose 5-phosphate + D-Xylulose 5-phosphate (R01641, EC 2.2.1.1). Catalysed by transketolase: ACN9MK_25890.
(4) D-Xylulose 5-phosphate <=> D-Ribulose 5-phosphate. Reaction R01529.
(5) D-Ribulose 5-phosphate <=> D-Ribose 5-phosphate. D-Ribose 5-phosphate <=> D-Ribulose 5-phosphate (R01056, EC 5.3.1.6). Catalysed by ribose 5-phosphate isomerase A: rpiA (ACN9MK_06450).

[Entner-Doudoroff pathway, glucose-6P => glyceraldehyde-3P + pyruvate (module M00008, complete in this genome)]
(1) beta-D-Glucose 6-phosphate => D-Glucono-1,5-lactone 6-phosphate. Reaction R02736 (zwf), as in step 1 of module M00006.
(2) D-Glucono-1,5-lactone 6-phosphate => 6-Phospho-D-gluconate. Reaction R02035 (pgl), as in step 2 of module M00006.
(3) 6-Phospho-D-gluconate => 2-Dehydro-3-deoxy-6-phospho-D-gluconate. 6-Phospho-D-gluconate <=> 2-Dehydro-3-deoxy-6-phospho-D-gluconate + H2O (R02036, EC 4.2.1.12). Catalysed by phosphogluconate dehydratase: edd (ACN9MK_01175).
(4) 2-Dehydro-3-deoxy-6-phospho-D-gluconate <=> D-Glyceraldehyde 3-phosphate + Pyruvate (R05605, EC 4.1.2.14). Catalysed by 2-dehydro-3-deoxyphosphogluconate aldolase / (4S)-4-hydroxy-2-oxoglutarate aldolase: ACN9MK_15500.

[Glyoxylate cycle (module M00012, complete in this genome)]
(1) Acetyl-CoA + Oxaloacetate <=> Citrate. Citrate + CoA <=> Acetyl-CoA + H2O + Oxaloacetate (R00351, EC 2.3.3.1). Catalysed by citrate synthase: gltA (ACN9MK_05500).
(2) Citrate => cis-Aconitate. Citrate <=> cis-Aconitate + H2O (R01325, EC 4.2.1.3). Catalysed by aconitate hydratase A / 2-methylisocitrate dehydratase: acnA (ACN9MK_11840).
(3) cis-Aconitate => Isocitrate. Isocitrate <=> cis-Aconitate + H2O (R01900, EC 4.2.1.3). Catalysed by aconitate hydratase A / 2-methylisocitrate dehydratase: acnA.
(4) Isocitrate => Glyoxylate. Isocitrate <=> Succinate + Glyoxylate (R00479, EC 4.1.3.1). Catalysed by isocitrate/methylisocitrate lyase: aceA (ACN9MK_01220).
(5) Acetyl-CoA + Glyoxylate => (S)-Malate. Reaction R00472 or R00473 then R10612.
(6) (S)-Malate <=> Oxaloacetate. Reaction R00342 (mdh), as in step 7 of module M00011.

[Glycine cleavage system (module M00621, partly present)]
(1) Glycine + Lipoylprotein => [Protein]-S8-aminomethyldihydrolipoyllysine + CO2. Reaction R03425.
(2) [Protein]-S8-aminomethyldihydrolipoyllysine + Tetrahydrofolate <=> Dihydrolipoylprotein + 5,10-Methylenetetrahydrofolate + Ammonia (R04125, EC 2.1.2.10). Catalysed by glycine cleavage system T protein (aminomethyltransferase): gcvT (ACN9MK_05710).
(3) Dihydrolipoylprotein => Lipoylprotein. Dihydrolipoylprotein + NAD+ <=> Lipoylprotein + NADH + H+ (R03815, EC 1.8.1.4). Catalysed by dihydrolipoyl dehydrogenase: lpdA.
(4) From the substrate of step 2: Glycine + Tetrahydrofolate => Ammonia + 5,10-Methylenetetrahydrofolate. Glycine + Tetrahydrofolate + NAD+ <=> 5,10-Methylenetetrahydrofolate + Ammonia + CO2 + NADH + H+ (R01221, EC 1.4.1.27). Catalysed by dihydrolipoyl dehydrogenase: lpdA; glycine cleavage system T protein (aminomethyltransferase): gcvT; glycine cleavage system H protein: gcvH (ACN9MK_05705).

[Further reactions]
- Acetyl-CoA => Malonyl-CoA. ATP + Acetyl-CoA + HCO3- <=> ADP + Orthophosphate + Malonyl-CoA (R00742, EC 6.4.1.2). Catalysed by acetyl-CoA carboxylase, biotin carboxylase subunit: accC (ACN9MK_05185), accC (ACN9MK_19595); acetyl-CoA carboxylase carboxyl transferase subunit beta: accD (ACN9MK_12695); acetyl-CoA carboxylase biotin carboxyl carrier protein: accB (ACN9MK_05190), accB (ACN9MK_19600).
- (R)-Methylmalonyl-CoA <=> Succinyl-CoA (R00833, EC 5.4.99.2). Catalysed by methylmalonyl-CoA mutase: scpA (ACN9MK_20900).
- Pyruvate => Phosphoenolpyruvate. ATP + Pyruvate + Orthophosphate <=> AMP + Phosphoenolpyruvate + Diphosphate (R00206, EC 2.7.9.1). Catalysed by pyruvate, orthophosphate dikinase: ppdK (ACN9MK_02200).
- Pyruvate => Oxaloacetate. ATP + Pyruvate + HCO3- <=> ADP + Orthophosphate + Oxaloacetate (R00344, EC 6.4.1.1). Catalysed by pyruvate carboxylase: pyc (ACN9MK_12055).
- alpha-D-Glucose 6-phosphate <=> D-Fructose 6-phosphate (R13199, EC 5.3.1.9). Catalysed by glucose-6-phosphate isomerase: pgi (ACN9MK_00400).
- Hydrogen peroxide => Oxygen. 2 Hydrogen peroxide <=> Oxygen + 2 H2O (R00009, EC 1.11.1.6). Catalysed by catalase: catE (ACN9MK_18760), catE (ACN9MK_25690).
- Glycine => L-Serine. 5,10-Methylenetetrahydrofolate + Glycine + H2O <=> Tetrahydrofolate + L-Serine (R00945, EC 2.1.2.1). Catalysed by glycine hydroxymethyltransferase: glyA (ACN9MK_04420), glyA (ACN9MK_16530).
- Acetate => Acetyl-CoA. ATP + Acetate + CoA <=> AMP + Diphosphate + Acetyl-CoA (R00235, EC 6.2.1.1). Catalysed by acetyl-CoA synthetase: acs (ACN9MK_12145).
- Propanoyl-CoA => Propenoyl-CoA. Electron-transferring flavoprotein + Propanoyl-CoA <=> Reduced electron-transferring flavoprotein + Propenoyl-CoA (R04432, EC 1.3.8.1). Catalysed by butyryl-CoA dehydrogenase: ACN9MK_21380.
- 3-Oxopropanoate => Acetyl-CoA. 3-Oxopropanoate + CoA + NAD+ <=> Acetyl-CoA + CO2 + NADH + H+ (R00705, EC 1.2.1.18, 1.2.1.27). Catalysed by malonate-semialdehyde dehydrogenase (acetylating) / methylmalonate-semialdehyde dehydrogenase: ACN9MK_13565.
- 3-Oxopropanoate => Acetyl-CoA. 3-Oxopropanoate + CoA + NADP+ <=> Acetyl-CoA + CO2 + NADPH + H+ (R00706, EC 1.2.1.18). Catalysed by malonate-semialdehyde dehydrogenase (acetylating) / methylmalonate-semialdehyde dehydrogenase: ACN9MK_13565.
- Oxaloacetate => Phosphoenolpyruvate. ATP + Oxaloacetate <=> ADP + Phosphoenolpyruvate + CO2 (R00341, EC 4.1.1.49). Catalysed by phosphoenolpyruvate carboxykinase (ATP): ACN9MK_12765.
- O-Phospho-L-serine => L-Serine. O-Phospho-L-serine + H2O <=> L-Serine + Orthophosphate (R00582, EC 3.1.3.3). Catalysed by phosphoserine phosphatase: serB (ACN9MK_08540).
- Citrate <=> Isocitrate (R01324, EC 4.2.1.3). Catalysed by aconitate hydratase A / 2-methylisocitrate dehydratase: acnA.
- L-Serine => O-Acetyl-L-serine. L-Serine + Acetyl-CoA <=> O-Acetyl-L-serine + CoA (R00586, EC 2.3.1.30). Catalysed by serine O-acetyltransferase: cysE (ACN9MK_06260).
- (Z)-But-2-ene-1,2,3-tricarboxylate <=> (2S,3R)-3-Hydroxybutane-1,2,3-tricarboxylate. (2S,3R)-3-Hydroxybutane-1,2,3-tricarboxylate <=> (Z)-But-2-ene-1,2,3-tricarboxylate + H2O (R04425, EC 4.2.1.99). Catalysed by aconitate hydratase A / 2-methylisocitrate dehydratase: acnA.
- Pyruvate => Acetyl-CoA. Pyruvate + CoA + NAD+ <=> Acetyl-CoA + CO2 + NADH + H+ (R00209, EC 1.2.1.104). Catalysed by pyruvate dehydrogenase E1 component subunit alpha: pdhA (ACN9MK_05540); dihydrolipoyl dehydrogenase: lpdA.
- Butanoyl-CoA => Crotonoyl-CoA. Butanoyl-CoA + FAD <=> FADH2 + Crotonoyl-CoA (R01175, EC 1.3.8.1). Catalysed by butyryl-CoA dehydrogenase: ACN9MK_21380.
- 2-Oxoglutarate => Succinyl-CoA. 2-Oxoglutarate + CoA + NAD+ <=> Succinyl-CoA + CO2 + NADH + H+ (R08549, EC 1.2.1.105). Catalysed by dihydrolipoyl dehydrogenase: lpdA; 2-oxoglutarate dehydrogenase E2 component (dihydrolipoamide succinyltransferase): odhB.
- alpha-D-Glucose 6-phosphate <=> beta-D-Fructose 6-phosphate (R02740, EC 5.3.1.9). Catalysed by glucose-6-phosphate isomerase: pgi.
- Formate => CO2. Formate + NAD+ <=> H+ + CO2 + NADH (R00519, EC 1.17.1.9). Catalysed by formate dehydrogenase major subunit: fdhF (ACN9MK_14480).
- Formaldehyde => Formate. S-Formylglutathione + H2O <=> Formate + Glutathione (R00527, EC 3.1.2.12). Catalysed by S-formylglutathione hydrolase: fghA (ACN9MK_05765).
- Formaldehyde => Formate. Formaldehyde + NAD+ + H2O <=> Formate + NADH + H+ (R00604, EC 1.2.1.46). Catalysed by glutathione-independent formaldehyde dehydrogenase: fdhA (ACN9MK_06240).

[Modules complete in this genome]
- Cysteine biosynthesis, serine => cysteine (M00021)
- Citrate cycle, first carbon oxidation, oxaloacetate => 2-oxoglutarate (M00010)
- Citrate cycle, second carbon oxidation, 2-oxoglutarate => oxaloacetate (M00011)
- Glyoxylate cycle (M00012)
- Glycolysis, core module involving three-carbon compounds (M00002)
- Pentose phosphate pathway, oxidative phase, glucose-6P => ribulose-5P (M00006)
- Pentose phosphate pathway, non-oxidative phase, fructose-6P => ribose-5P (M00007)
- Entner-Doudoroff pathway, glucose-6P => glyceraldehyde-3P + pyruvate (M00008)
